AGORA2 Escherichia coli KTE29: Starch and sucrose metabolism
Organism: Escherichia coli KTE29
27 reactions and 36 genes.

- cellobiose + Water -> 2 D-glucose in the cytosol. 1,4-beta-D-Glucan glucohydrolase (EC 3.2.1.21), encoded by WP_000871517.1.
- Water + alpha-Methyl-D-glucoside <-> D-glucose + methanol in the cytosol. beta-glucosidase (methyl-alpha-D-glucoside) (EC 3.2.1.21), encoded by WP_000871517.1.
- Water + beta-Methylglucoside <-> D-glucose + methanol in the cytosol. beta-glucosidase (EC 3.2.1.21), encoded by WP_000871517.1.
- Maltose + hydrogenphosphate <-> beta D-Glucose 1-phosphate + D-glucose in the cytosol. Maltose phosphorylase (EC 2.4.1.8), encoded by WEQ_RS16110 and WEQ_RS16110.
- hydrogenphosphate + Trehalose <-> beta D-Glucose 1-phosphate + D-glucose in the cytosol. alpha,alpha-Trehalose:orthophosphate beta-D-glucosyltransferase (EC 2.4.1.64), encoded by WEQ_RS16110 and WEQ_RS16110.
- 2 Sucrose <-> 1F-beta-D-Fructosylsucrose + D-glucose in the cytosol. Sucrose:sucrose 1F-beta-D-fructosyltransferase, encoded by WP_001297200.1 or WEQ_RS17880.
- ATP + cellobiose -> 6-Phospho-beta-D-glucosyl-(1,4)-D-glucose + ADP + proton in the cytosol. beta-glucoside kinase, cellobiose kinase, encoded by WP_001116556.1 or WEQ_RS17035.
- ADP alpha-D-glucoside(2-) -> ADP + Glycogen + proton in the cytosol. glycogen synthase (ADPGlc) (EC 2.4.1.21), encoded by WEQ_RS05760.
- Glycogen + hydrogenphosphate -> D-Glucose 1-phosphate in the cytosol. glycogen phosphorylase, encoded by (WEQ_RS05830 or WP_000081909.1) or (WP_000993449.1 or WEQ_RS05765).
- 3-Phospho-D-glyceroyl phosphate + D-Glucose 1-phosphate -> 3-Phospho-D-glycerate + Alpha-D-Glucose 1,6-bisphosphate in the cytosol. 3 phospho D glyceroyl phosphate alpha D glucose 1 phosphate 6 phosphotransferase, encoded by WEQ_RS03285.
- 2 D-Glucose 1-phosphate + proton -> Alpha-D-Glucose 1,6-bisphosphate + D-glucose in the cytosol. D Glucose 1 phosphate D glucose 1 phosphate 6 phosphotransferase irreversible, encoded by WP_001583994.1.
- maltopentaose + hydrogenphosphate <-> D-Glucose 1-phosphate + Maltotetraose in the cytosol. Maltodextrin phosphorylase (maltopentaose) (EC 2.4.1.1), encoded by WP_000081909.1 or WEQ_RS05830.
- Maltohexaose + hydrogenphosphate <-> D-Glucose 1-phosphate + maltopentaose in the cytosol. Maltodextrin phosphorylase (maltohexaose) (EC 2.4.1.1), encoded by WEQ_RS05830 or WP_000081909.1.
- maltoheptaose + hydrogenphosphate <-> D-Glucose 1-phosphate + Maltohexaose in the cytosol. Maltodextrin phosphorylase (maltoheptaose) (EC 2.4.1.1), encoded by WP_000081909.1 or WEQ_RS05830.
- Maltose + Maltohexaose -> D-glucose + maltoheptaose in the cytosol. Amylomaltase (maltohexaose) (EC 2.4.1.25), encoded by WEQ_RS05835.
- Maltose + maltopentaose -> D-glucose + Maltohexaose in the cytosol. Amylomaltase (maltopentaose) (EC 2.4.1.25), encoded by WEQ_RS05835.
- Maltose + Maltotetraose -> D-glucose + maltopentaose in the cytosol. Amylomaltase (maltotetraose) (EC 2.4.1.25), encoded by WEQ_RS05835.
- Water + Maltose 6-phosphate -> D-Glucose 6-phosphate + D-glucose in the cytosol. maltose-6-phosphate hydrolase (EC 3.2.1.122), no gene assigned.
- D-Glucose 6-phosphate + UDPglucose -> proton + alpha,alpha-Trehalose 6-phosphate + UDP in the cytosol. alpha,alpha-trehalose-phosphate synthase (UDP-forming) (EC 2.4.1.15), encoded by WEQ_RS13215.
- Water + alpha,alpha-Trehalose 6-phosphate -> D-Glucose 6-phosphate + D-glucose in the cytosol. trehalose-6-phosphate hydrolase (EC 3.2.1.93), encoded by WEQ_RS01655.
- Water + alpha,alpha-Trehalose 6-phosphate -> hydrogenphosphate + Trehalose in the cytosol. trehalose-phosphatase (EC 3.1.3.12), encoded by WEQ_RS13210 or WP_001295645.1.
- Trehalose <-> Maltose in the cytosol. maltose trehalose isomerase (EC 5.4.99.16), encoded by WEQ_RS08240 or WP_000073248.1.
- Maltose + maltotriose -> D-glucose + Maltotetraose in the cytosol. Amylomaltase (maltotriose) (EC 2.4.1.25), encoded by WEQ_RS05835.
- Water + Maltose -> 2 D-glucose in the cytosol. Alpha-Glucosidase (EC 3.2.1.20), encoded by (WP_000380838.1 or WP_000695479.1) or WEQ_RS20565 or (WEQ_RS13420 or WEQ_RS19075 or WP_000281531.1 or WP_000648992.1).
- Acetyl-CoA + Maltose <-> Acetyl-maltose + Coenzyme A in the cytosol. maltose O-acetyltransferase (EC 2.3.1.79), encoded by WEQ_RS20275 or WP_000102568.1.
- Water + Trehalose -> 2 D-glucose in the cytosol. Alpha, Alpha-Trehalase (EC 3.2.1.28), encoded by (WP_000934218.1 or WP_001583446.1 or WEQ_RS16700) or WEQ_RS05315 or (WP_000945878.1 or WEQ_RS14650).
- Water + UDPglucose -> D-Glucose 1-phosphate + 2 proton + UMP in the cytosol. UDPglucose Pyrophosphohydrolase (EC 3.6.1.45, 3.6.1.8, 3.6.1.9), encoded by WEQ_RS20170.